AGORA2 Pseudomonas aeruginosa 39016: Arginine and proline metabolism
Organism: Pseudomonas aeruginosa 39016
50 reactions and 99 genes.
Reactions are grouped by the subsystem they have in other AGORA2 strains.

1. 1-Pyrroline-4-hydroxy-2-carboxylate aminohydrolase (decyclizing), EC 3.5.4.22
   1-Pyrroline-4-hydroxy-2-carboxylate + H2O + H+ <-> 2,5-Dioxopentanoate + Ammonium  (cytoplasm)
   Genes: PA39016_RS06945 or PA39016_RS23340

2. trans-4-Hydroxy-L-proline 2-epimerase, EC 5.1.1.8
   trans-4-hydroxy-L-proline <-> cis-4-Hydroxy-D-proline  (cytoplasm)
   Genes: PA39016_RS07010 or PA39016_RS15525 or WP_003093274.1

3. 5-deoxyadenosine nuclosidase
   5-Deoxyadenosine + H2O -> 5-deoxyribose + Adenine  (cytoplasm)

4. Trans-aconitate methyltransferase, EC 2.1.1.144
   trans-Aconitate + S-Adenosyl-L-methionine -> E-3-carboxy-2-pentenedioate 6-methyl ester + S-Adenosyl-L-homocysteine  (cytoplasm)
   Genes: PA39016_RS14285 or WP_003090032.1

5. S-Adenosyl-L-methionine:[myelin-basic-protein]-arginine N-omega methyltransferase
   S-Adenosyl-L-methionine + [Myeline basic protein] L-arginine <-> S-Adenosyl-L-homocysteine + H+ + [Myeline basic protein] N(omega)-methyl-L-arginine  (cytoplasm)
   Genes: WP_003088025.1

6. acetylornithine transaminase, EC 2.6.1.11
   N(2)-acetyl-L-ornithine + 2-Oxoglutarate <-> 2-acetamido-5-oxopentanoate + L-glutamate  (cytoplasm)
   Genes: 798130.4.4894_7.peg

7. glutamate 5-kinase, EC 2.7.2.11
   ATP + L-glutamate -> ADP + L-Glutamate 5-phosphate  (cytoplasm)
   Genes: 798130.4.3388.peg

8. Glutamate-5-semialdehyde dehydrogenase, reversible, EC 1.2.1.41
   L-Glutamate 5-phosphate + H+ + NADPH <-> L-Glutamate 5-semialdehyde + NADP+ + phosphate  (cytoplasm)
   Genes: 798130.4.2677.peg

9. L-Ornithine:2-oxo-acid aminotransferase
   2-Oxocarboxylate + Ornithine <-> L-Glutamate 5-semialdehyde + H+ + L-2-Amino acid  (cytoplasm)
   Genes: WP_003092403.1

10. L-ornithine:2-oxoglutarate aminotransferase
   2-Oxoglutarate + Ornithine <-> 3,4-Dihydro-2H-Pyrrole-2-carboxylate + L-glutamate + H2O + H+  (cytoplasm)
   Genes: WP_003092403.1

11. ornithine transacetylase, EC 2.3.1.35
   N(2)-acetyl-L-ornithine + L-glutamate <-> N-acetyl-L-glutamate(2-) + Ornithine  (cytoplasm)
   Genes: 798130.4.4183_17.peg or 798130.4.4405_17.peg

12. acetylglutamate kinase, EC 2.7.2.8
   N-acetyl-L-glutamate(2-) + ATP -> N-acetyl-L-gamma-glutamyl phosphate(3-) + ADP  (cytoplasm)
   Genes: 798130.4.3119_19_1.peg

13. L-Arginine:glycine amidinotransferase
   4-Aminobutanoate + L-arginine <-> 4-Guanidinobutanoate + Ornithine  (cytoplasm)
   Genes: PA39016_RS16495 or WP_003090868.1

14. 4-Guanidinobutanoate amidinohydrolase
   4-Guanidinobutanoate + H2O <-> 4-Aminobutanoate + Urea  (cytoplasm)
   Genes: WP_003084657.1 or PA39016_RS02240

15. urease, EC 3.5.1.5
   H2O + 2 H+ + Urea -> CO2 + 2 Ammonium  (cytoplasm)
   Genes: (PA39016_RS28140 and PA39016_RS28145 and PA39016_RS28130) or ((PA39016_RS28120 or WP_042114890.1) and (WP_003095530.1 or PA39016_RS28280) and (WP_003095528.1 or PA39016_RS28275) and (PA39016_RS28270 or WP_003095526.1)) or PA39016_RS06780 or WP_003086694.1 or WP_003084270.1 or PA39016_RS01480

16. ornithine cyclodeaminase, EC 4.3.1.12
   Ornithine -> Ammonium + L-proline  (cytoplasm)
   Genes: 798130.4.3825.peg

17. L-ProlineNADP+ 5-oxidoreductase, EC 1.5.1.2
   NADP+ + L-proline <-> 1-Pyrroline-5-carboxylate + 2 H+ + NADPH  (cytoplasm)
   Genes: WP_003084546.1 or PA39016_RS02015

18. L-ProlineNAD+ 5-Oxidoreductase, EC 1.5.1.2, 1.5.99.8
   NAD+ + L-proline -> 1-Pyrroline-5-carboxylate + 2 H+ + NADH  (cytoplasm)
   Genes: PA39016_RS02015 or WP_003084546.1

19. Proline Dehydrogenase, EC 1.5.-.-, 1.5.99.8
   FAD + L-proline -> 1-Pyrroline-5-carboxylate + FADH2 + H+  (cytoplasm)
   Genes: PA39016_RS03905

20. proline racemase, EC 5.1.1.4
   L-proline <-> D-proline  (cytoplasm)
   Genes: WP_003090538.1 or PA39016_RS07010 or PA39016_RS15525

21. ornithine transaminase, EC 2.6.1.13
   2-Oxoglutarate + Ornithine -> L-Glutamate 5-semialdehyde + L-glutamate  (cytoplasm)
   Genes: WP_003092403.1

22. Adenosylmethionine Decarboxylase, EC 4.1.1.50
   S-Adenosyl-L-methionine + H+ -> S-Adenosylmethioninamine + CO2  (cytoplasm)
   Genes: PA39016_RS03290 or PA39016_RS27635

23. allophanate hydrolase, EC 3.5.1.54
   Allophanate + H2O + 3 H+ -> 2 CO2 + 2 Ammonium  (cytoplasm)
   Genes: WP_003084819.1 or WP_042113702.1 or WP_003094459.1 or WP_003084817.1 or ((PA39016_RS11690 or PA39016_RS25925 or PA39016_RS02535) and (PA39016_RS02540 or PA39016_RS25920))

24. amidase, EC 3.5.1.4
   4-Guanidinobutanamide + H2O -> 4-Guanidinobutanoate + Ammonium  (cytoplasm)
   Genes: PA39016_RS21995 or PA39016_RS20750 or PA39016_RS19630

25. amidase, EC 3.5.1.4
   H2O + 2-Phenylacetamide -> Ammonium + phenylacetate  (cytoplasm)
   Genes: PA39016_RS20750 or PA39016_RS19630 or PA39016_RS21995

26. amidase, EC 3.5.1.4
   Acetamide + H2O -> Acetate + Ammonium  (cytoplasm)
   Genes: PA39016_RS20750 or PA39016_RS19630 or PA39016_RS21995

27. amidase, EC 3.5.1.4
   Acrylamide + H2O -> acrylate + Ammonium  (cytoplasm)
   Genes: PA39016_RS21995 or PA39016_RS19630 or PA39016_RS20750

28. Arginine deiminase, EC 3.5.3.6
   L-arginine + H2O -> L-citrulline + Ammonium  (cytoplasm)
   Genes: WP_003096196.1 or PA39016_RS29850 or PA39016_RS29850 or WP_003096196.1

29. arginine decarboxylase, EC 4.1.1.19
   L-arginine + H+ -> agmatinium(2+) + CO2  (cytoplasm)
   Genes: PA39016_RS27990 or WP_003095365.1

30. Agmantine deiminase, EC 3.5.3.12
   agmatinium(2+) + H2O -> N-Carbamoylputrescine + Ammonium  (cytoplasm)
   Genes: PA39016_RS01475 or WP_003084267.1 or PA39016_RS06790 or WP_003086696.1

31. agmatinase, EC 3.5.3.11
   agmatinium(2+) + H2O -> Putrescine + Urea  (cytoplasm)
   Genes: WP_003087022.1 or WP_003084256.1

32. Spermidine:putrescine 4-aminobutyltransferase
   Putrescine + Spermidine <-> trimethylenediaminium + Homospermidine  (cytoplasm)
   Genes: WP_023980291.1 or WP_003095806.1

33. Putrescine:putrescine 4-aminobutyltransferase (ammonia-forming)
   2 Putrescine <-> Homospermidine + Ammonium  (cytoplasm)
   Genes: WP_023980291.1

34. Arginine racemase
   L-arginine <-> D-arginine  (cytoplasm)
   Genes: PA39016_RS17715 or PA39016_RS29940 or PA39016_RS09380

35. Arginine succinyltransferase, EC 2.3.1.109
   L-arginine + Succinyl-CoA -> CoA + H+ + N2-Succinyl-L-arginine  (cytoplasm)
   Genes: PA39016_RS04760 or WP_003085952.1

36. Succinylarginine dihydrolase, EC 2.6.1.69
   2 H2O + 2 H+ + N2-Succinyl-L-arginine -> CO2 + 2 Ammonium + N2-Succinyl-L-ornithine  (cytoplasm)
   Genes: PA39016_RS04770 or WP_003085956.1 or PA39016_RS29850 or WP_003096196.1

37. Succinylornithine transaminase, EC 2.6.1.81
   2-Oxoglutarate + N2-Succinyl-L-ornithine -> L-glutamate + N2-Succinyl-L-glutamate 5-semialdehyde  (cytoplasm)
   Genes: PA39016_RS04750

38. Succinylglutamic semialdehyde dehydrogenase, EC 1.2.1.71
   H2O + NAD+ + N2-Succinyl-L-glutamate 5-semialdehyde -> 2 H+ + NADH + N2-Succinyl-L-glutamate  (cytoplasm)
   Genes: PA39016_RS04765

39. Succinylglutamate desuccinylase, EC 3.5.1.96
   H2O + N2-Succinyl-L-glutamate -> L-glutamate + Succinate  (cytoplasm)
   Genes: WP_003085962.1 or PA39016_RS04780 or WP_003085962.1 or PA39016_RS04780

40. Carbamate kinase, EC 2.7.2.2
   ATP + CO2 + Ammonium <-> ADP + Carbamoyl phosphate + 2 H+  (cytoplasm)
   Genes: WP_003096199.1 or PA39016_RS29860

41. N-acetylornithine carbamoyltransferase, EC 2.1.3.9
   N(2)-acetyl-L-ornithine + Carbamoyl phosphate -> N-Acetyl-L-citrulline + phosphate  (cytoplasm)
   Genes: WP_003084952.1 or PA39016_RS02795

42. Creatinine iminohydrolase
   creatinine + H2O + H+ <-> N-Methylhydantoin + Ammonium  (cytoplasm)
   Genes: PA39016_RS23295 or PA39016_RS23330 or WP_003093299.1

43. L-Erythro-4-Hydroxyglutamate:2-Oxoglutarate Aminotransferase, EC 2.6.1.1
   2-Oxoglutarate + erythro-4-hydroxy-L-glutamate(1-) -> 4-hydroxy-2-oxoglutarate(2-) + L-glutamate  (cytoplasm)
   Genes: WP_003095704.1 or WP_003093542.1 or PA39016_RS31195 or WP_003091428.1 or PA39016_RS04625 or PA39016_RS08950 or PA39016_RS30425

44. 2-dehydro-3-deoxy-phosphogluconate aldolase, EC 4.1.2.14
   4-hydroxy-2-oxoglutarate(2-) <-> glyoxylate + Pyruvate  (cytoplasm)
   Genes: (PA39016_RS18315 and PA39016_RS18315) or PA39016_RS18315

45. gamma-glutamyl-gamma aminobutyric acid dehydrogenase, EC 1.2.1.-
   gamma-glutamyl-gamma-butyraldehyde + H2O + NADP+ <-> gamma-glutamyl-gamma aminobutyric acid + 2 H+ + NADPH  (cytoplasm)
   Genes: WP_003091393.1 or WP_003111187.1 or PA39016_RS18245 or PA39016_RS19340

46. Gamma-glutamyl-gamma aminobutyric acid dehydrogenase, NAD, EC 1.2.1.-
   gamma-glutamyl-gamma-butyraldehyde + H2O + NAD+ <-> gamma-glutamyl-gamma aminobutyric acid + 2 H+ + NADH  (cytoplasm)
   Genes: WP_003091393.1 or WP_003111187.1 or PA39016_RS19340 or PA39016_RS18245

47. methylthioadenosine nucleosidase, EC 3.2.2.16
   5-Methylthioadenosine + H2O -> 5-Methylthio-D-ribose + Adenine  (cytoplasm)

48. 5-Methylthioribose-1-Phosphate Isomerase, EC 5.3.1.23
   5-Methylthio-5-deoxy-D-ribose 1-phosphate <-> 5-Methylthio-5-deoxy-D-ribulose 1-phosphate  (cytoplasm)
   Genes: PA39016_RS18465 or WP_003091449.1

49. 5-Methylthio-5-Deoxy-D-Ribulose 1-Phosphate Dehydratase, EC 4.2.1.109
   5-Methylthio-5-deoxy-D-ribulose 1-phosphate -> 2,3-diketo-5-methylthio-1-phosphopentane + H2O  (cytoplasm)
   Genes: WP_003087655.1 or PA39016_RS09105

50. Proline dehydrogenase (trans-4-Hydroxy-L-proline), EC 1.5.99.8
   trans-4-hydroxy-L-proline + FAD <-> L-1-Pyrroline-3-hydroxy-5-carboxylate + FADH2 + H+  (cytoplasm)
   Genes: PA39016_RS03905

Genes: PA39016_RS06945, PA39016_RS23340, WP_003084657.1, PA39016_RS02240, PA39016_RS07010, PA39016_RS15525, WP_003093274.1, 798130.4.3119_19_1.peg, WP_003084952.1, PA39016_RS02795, PA39016_RS14285, WP_003090032.1, 798130.4.4894_7.peg, PA39016_RS03290, PA39016_RS27635, PA39016_RS01475, WP_003084267.1, PA39016_RS06790, WP_003086696.1, WP_003087022.1, WP_003084256.1, WP_003084819.1, WP_042113702.1, WP_003094459.1, WP_003084817.1, PA39016_RS11690, PA39016_RS25925, PA39016_RS02535, PA39016_RS02540, PA39016_RS25920, PA39016_RS21995, PA39016_RS20750, PA39016_RS19630, PA39016_RS16495, WP_003090868.1, WP_003096196.1, PA39016_RS29850, PA39016_RS27990, WP_003095365.1, PA39016_RS17715, PA39016_RS29940, PA39016_RS09380, PA39016_RS04760, WP_003085952.1, WP_003096199.1, PA39016_RS29860, PA39016_RS23295, PA39016_RS23330, WP_003093299.1, PA39016_RS18315, WP_003095704.1, WP_003093542.1, PA39016_RS31195, WP_003091428.1, PA39016_RS04625, PA39016_RS08950, PA39016_RS30425, 798130.4.2677.peg, WP_003091393.1, WP_003111187.1, PA39016_RS18245, PA39016_RS19340, 798130.4.3388.peg, WP_003088025.1, WP_003087655.1, PA39016_RS09105, PA39016_RS18465, WP_003091449.1, WP_003092403.1, 798130.4.3825.peg, 798130.4.4183_17.peg, 798130.4.4405_17.peg, WP_003084546.1, PA39016_RS02015, PA39016_RS03905, WP_003090538.1, WP_023980291.1, WP_003095806.1, PA39016_RS04770, WP_003085956.1, WP_003085962.1, PA39016_RS04780, PA39016_RS04765, PA39016_RS04750, PA39016_RS28140, PA39016_RS28145, PA39016_RS28130, PA39016_RS28120, WP_042114890.1, WP_003095530.1, PA39016_RS28280, WP_003095528.1, PA39016_RS28275, PA39016_RS28270, WP_003095526.1, PA39016_RS06780, WP_003086694.1, WP_003084270.1, PA39016_RS01480